Naphthalene degradation in Lactobacillus crispatus
Subsystem of Lactobacillus crispatus strain UMNLC24 (Tjmoutinho/Lactobacillus), a genome-scale metabolic model of Lactobacillus crispatus. It holds 7 reactions and 2 genes.
The model file names no subsystems; reactions are grouped by the subsystem or pathway that their identifiers have in BiGG, VMH, KEGG or MetaCyc, so a group may be only a fragment of its pathway.

reaction | equation | compartment | EC | gene rule | PMID
rxn04723_c: rxn04723 | H2O + NAD + 3-Methylsalicylaldehyde <=> NADH + 2 H+ + 3-Methylsalicylate | cytosol | 1.2.1.- | 47770__SBML_DOTWSBML_DOT__peg_._1487 | -
rxn04736_c: (2-naphthyl)methanol:NAD+ oxidoreductase | NAD + (2-Naphthyl)methanol <=> NADH + H+ + 2-Naphthaldehyde | cytosol | 1.1.1.1 | 47770__SBML_DOTWSBML_DOT__peg_._1751 | -
rxn04737_c: rxn04737 | H2O + NAD + 2-Naphthaldehyde <=> NADH + 2 H+ + 2-Naphthoic acid | cytosol | 1.2.1.- | 47770__SBML_DOTWSBML_DOT__peg_._1487 | -
rxn02107_c: salicylaldehyde:NAD+ oxidoreductase | H2O + NAD + Salicylaldehyde <=> NADH + 2 H+ + SALC | cytosol | 1.2.1.-, 1.2.1.65 | 47770__SBML_DOTWSBML_DOT__peg_._1487 | -
rxn04726_c: 1-hydroxymethylnaphthalene:NAD+ oxidoreductase | NAD + 1-Naphthalenemethanol <=> NADH + H+ + 1-Naphthaldehyde | cytosol | 1.1.1.1 | 47770__SBML_DOTWSBML_DOT__peg_._1751 | -
rxn04727_c: rxn04727 | H2O + NAD + 1-Naphthaldehyde <=> NADH + 2 H+ + 1-Naphthoic acid | cytosol | 1.2.1.- | 47770__SBML_DOTWSBML_DOT__peg_._1487 | -
rxn04744_c: rxn04744 | H2O + NAD + 4-Hydroxymethylsalicylaldehyde <=> NADH + 2 H+ + 4-Hydroxymethylsalicylate | cytosol | 1.2.1.- | 47770__SBML_DOTWSBML_DOT__peg_._1487 | -